Eggerthella lenta DSM 11767 (maitevs/proyecto_redes): Oxidative Phosphorylation
Organism: Eggerthella lenta
16 reactions and 194 genes.
The model file names no subsystems; reactions are grouped by the subsystem or pathway that their identifiers have in BiGG, VMH, KEGG or MetaCyc, so a group may be only a fragment of its pathway.

1. Cytochrome oxidase bd (ubiquinol-8: 2 protons)
   2 Proton [cytosol] + 0.5 O2 [cytosol] + Ubiquinol-8 [cytosol] => 2 Proton [extracellular] + Water [cytosol] + Ubiquinone-8 [cytosol]
   Genes: ((Eggerthella_lenta_DSM11767_CDS_1897_CDS or Eggerthella_lenta_DSM11767_CDS_1897) and (Eggerthella_lenta_DSM11767_CDS_1896 or Eggerthella_lenta_DSM11767_CDS_1896_CDS)) or ((Eggerthella_lenta_DSM11767_CDS_3019 or Eggerthella_lenta_DSM11767_CDS_876_CDS or Eggerthella_lenta_DSM11767_CDS_3012 or Eggerthella_lenta_DSM11767_CDS_3019_CDS or Eggerthella_lenta_DSM11767_CDS_876 or Eggerthella_lenta_DSM11767_CDS_3012_CDS or Eggerthella_lenta_DSM11767_CDS_134_CDS or Eggerthella_lenta_DSM11767_CDS_134) and unknown gene and (Eggerthella_lenta_DSM11767_CDS_135_CDS or Eggerthella_lenta_DSM11767_CDS_877 or Eggerthella_lenta_DSM11767_CDS_1568 or Eggerthella_lenta_DSM11767_CDS_877_CDS or Eggerthella_lenta_DSM11767_CDS_3013 or Eggerthella_lenta_DSM11767_CDS_135 or Eggerthella_lenta_DSM11767_CDS_3013_CDS or Eggerthella_lenta_DSM11767_CDS_871_CDS or Eggerthella_lenta_DSM11767_CDS_871 or Eggerthella_lenta_DSM11767_CDS_1568_CDS) and unknown genes

2. Succinate dehyrdogenase
   Flavin adenine dinucleotide reduced + Ubiquinone-8 <=> Flavin adenine dinucleotide oxidized + Ubiquinol-8 + Proton  (cytosol)
   Genes: (Eggerthella_lenta_DSM11767_CDS_2506 or Eggerthella_lenta_DSM11767_CDS_1910_CDS or Eggerthella_lenta_DSM11767_CDS_2506_CDS or Eggerthella_lenta_DSM11767_CDS_1910) and (Eggerthella_lenta_DSM11767_CDS_1911 or Eggerthella_lenta_DSM11767_CDS_1911_CDS)

3. Crotonobetainyl-CoA: carnitine CoA transferase, EC 2.8.3.21
   L-Carnitine + Crotonobetainyl-CoA <=> L-Carnitinyl-CoA + Crotonobetaine  (cytosol)
   Genes: Eggerthella_lenta_DSM11767_CDS_2440_CDS or Eggerthella_lenta_DSM11767_CDS_2440

4. Dimethyl sulfoxide reductase (Demethylmenaquinol 8)
   2-Demethylmenaquinol 8 + Dimethyl sulfoxide => 2-Demethylmenaquinone 8 + Dimethyl sulfide + Water  (cytosol)
   Genes: (Eggerthella_lenta_DSM11767_CDS_450_CDS or Eggerthella_lenta_DSM11767_CDS_1468_CDS or Eggerthella_lenta_DSM11767_CDS_450 or Eggerthella_lenta_DSM11767_CDS_2219 or Eggerthella_lenta_DSM11767_CDS_3173 or Eggerthella_lenta_DSM11767_CDS_917_CDS or Eggerthella_lenta_DSM11767_CDS_1536 or Eggerthella_lenta_DSM11767_CDS_1466 or Eggerthella_lenta_DSM11767_CDS_1479 or Eggerthella_lenta_DSM11767_CDS_1466_CDS or Eggerthella_lenta_DSM11767_CDS_2225_CDS or Eggerthella_lenta_DSM11767_CDS_2459 or Eggerthella_lenta_DSM11767_CDS_1468 or Eggerthella_lenta_DSM11767_CDS_2219_CDS or Eggerthella_lenta_DSM11767_CDS_1511_CDS or Eggerthella_lenta_DSM11767_CDS_1866 or Eggerthella_lenta_DSM11767_CDS_1866_CDS or Eggerthella_lenta_DSM11767_CDS_1511 or Eggerthella_lenta_DSM11767_CDS_1837_CDS or Eggerthella_lenta_DSM11767_CDS_1479_CDS or Eggerthella_lenta_DSM11767_CDS_2459_CDS or Eggerthella_lenta_DSM11767_CDS_1837 or Eggerthella_lenta_DSM11767_CDS_3421_CDS or Eggerthella_lenta_DSM11767_CDS_917 or Eggerthella_lenta_DSM11767_CDS_3421 or Eggerthella_lenta_DSM11767_CDS_1536_CDS or Eggerthella_lenta_DSM11767_CDS_3173_CDS or Eggerthella_lenta_DSM11767_CDS_2225) and (Eggerthella_lenta_DSM11767_CDS_1561_CDS or Eggerthella_lenta_DSM11767_CDS_553_CDS or Eggerthella_lenta_DSM11767_CDS_647 or Eggerthella_lenta_DSM11767_CDS_3374_CDS or Eggerthella_lenta_DSM11767_CDS_3419 or Eggerthella_lenta_DSM11767_CDS_1863_CDS or Eggerthella_lenta_DSM11767_CDS_1514 or Eggerthella_lenta_DSM11767_CDS_1863 or Eggerthella_lenta_DSM11767_CDS_720 or Eggerthella_lenta_DSM11767_CDS_1561 or Eggerthella_lenta_DSM11767_CDS_553 or Eggerthella_lenta_DSM11767_CDS_3419_CDS or Eggerthella_lenta_DSM11767_CDS_1514_CDS or Eggerthella_lenta_DSM11767_CDS_914 or Eggerthella_lenta_DSM11767_CDS_3374 or Eggerthella_lenta_DSM11767_CDS_720_CDS or Eggerthella_lenta_DSM11767_CDS_1472 or Eggerthella_lenta_DSM11767_CDS_1472_CDS or Eggerthella_lenta_DSM11767_CDS_914_CDS or Eggerthella_lenta_DSM11767_CDS_647_CDS) and (Eggerthella_lenta_DSM11767_CDS_1864 or Eggerthella_lenta_DSM11767_CDS_915 or Eggerthella_lenta_DSM11767_CDS_2883 or Eggerthella_lenta_DSM11767_CDS_1560 or Eggerthella_lenta_DSM11767_CDS_1336 or Eggerthella_lenta_DSM11767_CDS_1560_CDS or Eggerthella_lenta_DSM11767_CDS_2883_CDS or Eggerthella_lenta_DSM11767_CDS_3373_CDS or Eggerthella_lenta_DSM11767_CDS_1513 or Eggerthella_lenta_DSM11767_CDS_1512 or Eggerthella_lenta_DSM11767_CDS_1864_CDS or Eggerthella_lenta_DSM11767_CDS_3420_CDS or Eggerthella_lenta_DSM11767_CDS_721 or Eggerthella_lenta_DSM11767_CDS_1336_CDS or Eggerthella_lenta_DSM11767_CDS_1470_CDS or Eggerthella_lenta_DSM11767_CDS_721_CDS or Eggerthella_lenta_DSM11767_CDS_648 or Eggerthella_lenta_DSM11767_CDS_1512_CDS or Eggerthella_lenta_DSM11767_CDS_1471 or Eggerthella_lenta_DSM11767_CDS_1471_CDS or Eggerthella_lenta_DSM11767_CDS_3373 or Eggerthella_lenta_DSM11767_CDS_552 or Eggerthella_lenta_DSM11767_CDS_1865 or Eggerthella_lenta_DSM11767_CDS_915_CDS or Eggerthella_lenta_DSM11767_CDS_1513_CDS or Eggerthella_lenta_DSM11767_CDS_1470 or Eggerthella_lenta_DSM11767_CDS_648_CDS or Eggerthella_lenta_DSM11767_CDS_3420 or Eggerthella_lenta_DSM11767_CDS_1865_CDS or Eggerthella_lenta_DSM11767_CDS_552_CDS)

5. Formate dehydrogenase (quinone-8: 2 protons), EC 1.2.2.1
   Formate [cytosol] + 3 Proton [cytosol] + Ubiquinone-8 [cytosol] => Carbon dioxide [cytosol] + 2 Proton [extracellular] + Ubiquinol-8 [cytosol]
   Genes: unknown gene and (Eggerthella_lenta_DSM11767_CDS_1780 or Eggerthella_lenta_DSM11767_CDS_1780_CDS) and (Eggerthella_lenta_DSM11767_CDS_1209_CDS or Eggerthella_lenta_DSM11767_CDS_1209) and unknown genes and (Eggerthella_lenta_DSM11767_CDS_1338_CDS or Eggerthella_lenta_DSM11767_CDS_1337_CDS or Eggerthella_lenta_DSM11767_CDS_1337 or Eggerthella_lenta_DSM11767_CDS_1338)

6. Hydrogenase (ubiquinone-8: 2 protons)
   2 Proton [cytosol] + Hydrogen [cytosol] + Ubiquinone-8 [cytosol] => 2 Proton [extracellular] + Ubiquinol-8 [cytosol]
   Genes: (Eggerthella_lenta_DSM11767_CDS_1896 or Eggerthella_lenta_DSM11767_CDS_1896_CDS) and unknown genes

7. L-Lactate dehydrogenase (ubiquinone), EC 1.1.2.3
   L-lactate + Ubiquinone-8 => Pyruvate + Ubiquinol-8  (cytosol)
   Genes: Eggerthella_lenta_DSM11767_CDS_480 or Eggerthella_lenta_DSM11767_CDS_480_CDS

8. Nitrate reductase (Ubiquinol-8)
   2 Proton [cytosol] + Nitrate [cytosol] + Ubiquinol-8 [cytosol] => 2 Proton [extracellular] + Water [cytosol] + Nitrite [cytosol] + Ubiquinone-8 [cytosol]
   Genes: Eggerthella_lenta_DSM11767_CDS_3200 or Eggerthella_lenta_DSM11767_CDS_3200_CDS or Eggerthella_lenta_DSM11767_CDS_1397_CDS or Eggerthella_lenta_DSM11767_CDS_1397 or ((Eggerthella_lenta_DSM11767_CDS_1396_CDS or Eggerthella_lenta_DSM11767_CDS_1396) and unknown genes and (Eggerthella_lenta_DSM11767_CDS_1400 or Eggerthella_lenta_DSM11767_CDS_2456 or Eggerthella_lenta_DSM11767_CDS_3171 or Eggerthella_lenta_DSM11767_CDS_2456_CDS or Eggerthella_lenta_DSM11767_CDS_1834_CDS or Eggerthella_lenta_DSM11767_CDS_1400_CDS or Eggerthella_lenta_DSM11767_CDS_1834 or Eggerthella_lenta_DSM11767_CDS_3171_CDS))

9. Nitrite Reductase (NADH), EC 1.7.1.15, 1.7.1.4
   5 Proton + 3 Nicotinamide adenine dinucleotide - reduced + Nitrite => 2 Water + 3 Nicotinamide adenine dinucleotide + Ammonium  (cytosol)
   Genes: unknown gene and (Eggerthella_lenta_DSM11767_CDS_3200 or Eggerthella_lenta_DSM11767_CDS_3200_CDS) and unknown gene

10. Trimethylamine N-oxide reductase (demethylmenaquinol 8)
   2-Demethylmenaquinol 8 + Proton + Trimethylamine-N-oxide => 2-Demethylmenaquinone 8 + Water + Trimethylamine  (cytosol)
   Genes: (Eggerthella_lenta_DSM11767_CDS_553_CDS or Eggerthella_lenta_DSM11767_CDS_1561_CDS or Eggerthella_lenta_DSM11767_CDS_1514 or Eggerthella_lenta_DSM11767_CDS_3419 or Eggerthella_lenta_DSM11767_CDS_3374_CDS or Eggerthella_lenta_DSM11767_CDS_647 or Eggerthella_lenta_DSM11767_CDS_1863_CDS or Eggerthella_lenta_DSM11767_CDS_1561 or Eggerthella_lenta_DSM11767_CDS_1863 or Eggerthella_lenta_DSM11767_CDS_720 or Eggerthella_lenta_DSM11767_CDS_3419_CDS or Eggerthella_lenta_DSM11767_CDS_553 or Eggerthella_lenta_DSM11767_CDS_1514_CDS or Eggerthella_lenta_DSM11767_CDS_914 or Eggerthella_lenta_DSM11767_CDS_3374 or Eggerthella_lenta_DSM11767_CDS_720_CDS or Eggerthella_lenta_DSM11767_CDS_914_CDS or Eggerthella_lenta_DSM11767_CDS_647_CDS or Eggerthella_lenta_DSM11767_CDS_1472 or Eggerthella_lenta_DSM11767_CDS_1472_CDS) and (Eggerthella_lenta_DSM11767_CDS_1560_CDS or Eggerthella_lenta_DSM11767_CDS_1864 or Eggerthella_lenta_DSM11767_CDS_915 or Eggerthella_lenta_DSM11767_CDS_2883 or Eggerthella_lenta_DSM11767_CDS_1560 or Eggerthella_lenta_DSM11767_CDS_1336 or Eggerthella_lenta_DSM11767_CDS_3420_CDS or Eggerthella_lenta_DSM11767_CDS_1864_CDS or Eggerthella_lenta_DSM11767_CDS_721 or Eggerthella_lenta_DSM11767_CDS_1336_CDS or Eggerthella_lenta_DSM11767_CDS_1470_CDS or Eggerthella_lenta_DSM11767_CDS_2883_CDS or Eggerthella_lenta_DSM11767_CDS_3373_CDS or Eggerthella_lenta_DSM11767_CDS_1513 or Eggerthella_lenta_DSM11767_CDS_1512 or Eggerthella_lenta_DSM11767_CDS_1471 or Eggerthella_lenta_DSM11767_CDS_1471_CDS or Eggerthella_lenta_DSM11767_CDS_3373 or Eggerthella_lenta_DSM11767_CDS_552 or Eggerthella_lenta_DSM11767_CDS_1865 or Eggerthella_lenta_DSM11767_CDS_721_CDS or Eggerthella_lenta_DSM11767_CDS_648 or Eggerthella_lenta_DSM11767_CDS_1512_CDS or Eggerthella_lenta_DSM11767_CDS_648_CDS or Eggerthella_lenta_DSM11767_CDS_3420 or Eggerthella_lenta_DSM11767_CDS_1865_CDS or Eggerthella_lenta_DSM11767_CDS_552_CDS or Eggerthella_lenta_DSM11767_CDS_1513_CDS or Eggerthella_lenta_DSM11767_CDS_915_CDS or Eggerthella_lenta_DSM11767_CDS_1470) and (Eggerthella_lenta_DSM11767_CDS_1837 or Eggerthella_lenta_DSM11767_CDS_2459_CDS or Eggerthella_lenta_DSM11767_CDS_3421_CDS or Eggerthella_lenta_DSM11767_CDS_917 or Eggerthella_lenta_DSM11767_CDS_3421 or Eggerthella_lenta_DSM11767_CDS_1536_CDS or Eggerthella_lenta_DSM11767_CDS_3173_CDS or Eggerthella_lenta_DSM11767_CDS_2225 or Eggerthella_lenta_DSM11767_CDS_1866_CDS or Eggerthella_lenta_DSM11767_CDS_1511 or Eggerthella_lenta_DSM11767_CDS_1866 or Eggerthella_lenta_DSM11767_CDS_1837_CDS or Eggerthella_lenta_DSM11767_CDS_1479_CDS or Eggerthella_lenta_DSM11767_CDS_1466 or Eggerthella_lenta_DSM11767_CDS_2225_CDS or Eggerthella_lenta_DSM11767_CDS_2459 or Eggerthella_lenta_DSM11767_CDS_1466_CDS or Eggerthella_lenta_DSM11767_CDS_1479 or Eggerthella_lenta_DSM11767_CDS_1511_CDS or Eggerthella_lenta_DSM11767_CDS_2219_CDS or Eggerthella_lenta_DSM11767_CDS_1468 or Eggerthella_lenta_DSM11767_CDS_450_CDS or Eggerthella_lenta_DSM11767_CDS_1468_CDS or Eggerthella_lenta_DSM11767_CDS_2219 or Eggerthella_lenta_DSM11767_CDS_450 or Eggerthella_lenta_DSM11767_CDS_3173 or Eggerthella_lenta_DSM11767_CDS_917_CDS or Eggerthella_lenta_DSM11767_CDS_1536)

11. Succinate dehydrogenase (irreversible)
   Ubiquinone-8 + Succinate => Fumarate + Ubiquinol-8  (cytosol)
   Genes: Eggerthella_lenta_DSM11767_CDS_1910 or Eggerthella_lenta_DSM11767_CDS_2506 or Eggerthella_lenta_DSM11767_CDS_1910_CDS or Eggerthella_lenta_DSM11767_CDS_2506_CDS or ((Eggerthella_lenta_DSM11767_CDS_2488_CDS or Eggerthella_lenta_DSM11767_CDS_3234 or Eggerthella_lenta_DSM11767_CDS_2527_CDS or Eggerthella_lenta_DSM11767_CDS_2567 or Eggerthella_lenta_DSM11767_CDS_222 or Eggerthella_lenta_DSM11767_CDS_1240_CDS or Eggerthella_lenta_DSM11767_CDS_2240_CDS or Eggerthella_lenta_DSM11767_CDS_1893_CDS or Eggerthella_lenta_DSM11767_CDS_2527 or Eggerthella_lenta_DSM11767_CDS_2999_CDS or Eggerthella_lenta_DSM11767_CDS_3261_CDS or Eggerthella_lenta_DSM11767_CDS_2638 or Eggerthella_lenta_DSM11767_CDS_222_CDS or Eggerthella_lenta_DSM11767_CDS_1238 or Eggerthella_lenta_DSM11767_CDS_1238_CDS or Eggerthella_lenta_DSM11767_CDS_88 or Eggerthella_lenta_DSM11767_CDS_462 or Eggerthella_lenta_DSM11767_CDS_2676 or Eggerthella_lenta_DSM11767_CDS_1826_CDS or Eggerthella_lenta_DSM11767_CDS_3317_CDS or Eggerthella_lenta_DSM11767_CDS_3261 or Eggerthella_lenta_DSM11767_CDS_1541 or Eggerthella_lenta_DSM11767_CDS_2237 or Eggerthella_lenta_DSM11767_CDS_1541_CDS or Eggerthella_lenta_DSM11767_CDS_1745_CDS or Eggerthella_lenta_DSM11767_CDS_462_CDS or Eggerthella_lenta_DSM11767_CDS_3317 or Eggerthella_lenta_DSM11767_CDS_2467 or Eggerthella_lenta_DSM11767_CDS_2819_CDS or Eggerthella_lenta_DSM11767_CDS_2819 or Eggerthella_lenta_DSM11767_CDS_2237_CDS or Eggerthella_lenta_DSM11767_CDS_3363 or Eggerthella_lenta_DSM11767_CDS_828_CDS or Eggerthella_lenta_DSM11767_CDS_3252_CDS or Eggerthella_lenta_DSM11767_CDS_623 or Eggerthella_lenta_DSM11767_CDS_2999 or Eggerthella_lenta_DSM11767_CDS_3115_CDS or Eggerthella_lenta_DSM11767_CDS_2240 or Eggerthella_lenta_DSM11767_CDS_1808 or Eggerthella_lenta_DSM11767_CDS_2467_CDS or Eggerthella_lenta_DSM11767_CDS_3234_CDS or Eggerthella_lenta_DSM11767_CDS_1745 or Eggerthella_lenta_DSM11767_CDS_623_CDS or Eggerthella_lenta_DSM11767_CDS_1826 or Eggerthella_lenta_DSM11767_CDS_1893 or Eggerthella_lenta_DSM11767_CDS_2638_CDS or Eggerthella_lenta_DSM11767_CDS_3363_CDS or Eggerthella_lenta_DSM11767_CDS_2676_CDS or Eggerthella_lenta_DSM11767_CDS_1851_CDS or Eggerthella_lenta_DSM11767_CDS_88_CDS or Eggerthella_lenta_DSM11767_CDS_3252 or Eggerthella_lenta_DSM11767_CDS_2567_CDS or Eggerthella_lenta_DSM11767_CDS_2210 or Eggerthella_lenta_DSM11767_CDS_1808_CDS or Eggerthella_lenta_DSM11767_CDS_946_CDS or Eggerthella_lenta_DSM11767_CDS_3115 or Eggerthella_lenta_DSM11767_CDS_2210_CDS or Eggerthella_lenta_DSM11767_CDS_1240 or Eggerthella_lenta_DSM11767_CDS_2488 or Eggerthella_lenta_DSM11767_CDS_1851 or Eggerthella_lenta_DSM11767_CDS_828 or Eggerthella_lenta_DSM11767_CDS_946) and unknown genes or ((Eggerthella_lenta_DSM11767_CDS_1911_CDS or Eggerthella_lenta_DSM11767_CDS_1911) and (Eggerthella_lenta_DSM11767_CDS_1910 or Eggerthella_lenta_DSM11767_CDS_1910_CDS or Eggerthella_lenta_DSM11767_CDS_2506 or Eggerthella_lenta_DSM11767_CDS_2506_CDS))

12. Fumarate reductase
   Fumarate + Ubiquinol-8 => Ubiquinone-8 + Succinate  (cytosol)

13. Dimethyl sulfoxide reductase (Menaquinol 8)
   Dimethyl sulfoxide + Menaquinol 8 => Dimethyl sulfide + Water + Menaquinone 8  (cytosol)
   Genes: (Eggerthella_lenta_DSM11767_CDS_3420_CDS or Eggerthella_lenta_DSM11767_CDS_1864_CDS or Eggerthella_lenta_DSM11767_CDS_721 or Eggerthella_lenta_DSM11767_CDS_1336_CDS or Eggerthella_lenta_DSM11767_CDS_1470_CDS or Eggerthella_lenta_DSM11767_CDS_3373_CDS or Eggerthella_lenta_DSM11767_CDS_2883_CDS or Eggerthella_lenta_DSM11767_CDS_1513 or Eggerthella_lenta_DSM11767_CDS_1512 or Eggerthella_lenta_DSM11767_CDS_1560_CDS or Eggerthella_lenta_DSM11767_CDS_915 or Eggerthella_lenta_DSM11767_CDS_1864 or Eggerthella_lenta_DSM11767_CDS_2883 or Eggerthella_lenta_DSM11767_CDS_1336 or Eggerthella_lenta_DSM11767_CDS_1560 or Eggerthella_lenta_DSM11767_CDS_648_CDS or Eggerthella_lenta_DSM11767_CDS_3420 or Eggerthella_lenta_DSM11767_CDS_1865_CDS or Eggerthella_lenta_DSM11767_CDS_552_CDS or Eggerthella_lenta_DSM11767_CDS_915_CDS or Eggerthella_lenta_DSM11767_CDS_1513_CDS or Eggerthella_lenta_DSM11767_CDS_1470 or Eggerthella_lenta_DSM11767_CDS_1471_CDS or Eggerthella_lenta_DSM11767_CDS_1471 or Eggerthella_lenta_DSM11767_CDS_3373 or Eggerthella_lenta_DSM11767_CDS_1865 or Eggerthella_lenta_DSM11767_CDS_552 or Eggerthella_lenta_DSM11767_CDS_721_CDS or Eggerthella_lenta_DSM11767_CDS_1512_CDS or Eggerthella_lenta_DSM11767_CDS_648) and (Eggerthella_lenta_DSM11767_CDS_1514_CDS or Eggerthella_lenta_DSM11767_CDS_914 or Eggerthella_lenta_DSM11767_CDS_3419_CDS or Eggerthella_lenta_DSM11767_CDS_553 or Eggerthella_lenta_DSM11767_CDS_914_CDS or Eggerthella_lenta_DSM11767_CDS_647_CDS or Eggerthella_lenta_DSM11767_CDS_1472 or Eggerthella_lenta_DSM11767_CDS_1472_CDS or Eggerthella_lenta_DSM11767_CDS_3374 or Eggerthella_lenta_DSM11767_CDS_720_CDS or Eggerthella_lenta_DSM11767_CDS_553_CDS or Eggerthella_lenta_DSM11767_CDS_1561_CDS or Eggerthella_lenta_DSM11767_CDS_1561 or Eggerthella_lenta_DSM11767_CDS_1863 or Eggerthella_lenta_DSM11767_CDS_720 or Eggerthella_lenta_DSM11767_CDS_1514 or Eggerthella_lenta_DSM11767_CDS_3374_CDS or Eggerthella_lenta_DSM11767_CDS_3419 or Eggerthella_lenta_DSM11767_CDS_647 or Eggerthella_lenta_DSM11767_CDS_1863_CDS) and (Eggerthella_lenta_DSM11767_CDS_1466 or Eggerthella_lenta_DSM11767_CDS_2225_CDS or Eggerthella_lenta_DSM11767_CDS_2459 or Eggerthella_lenta_DSM11767_CDS_1466_CDS or Eggerthella_lenta_DSM11767_CDS_1479 or Eggerthella_lenta_DSM11767_CDS_1511_CDS or Eggerthella_lenta_DSM11767_CDS_1468 or Eggerthella_lenta_DSM11767_CDS_2219_CDS or Eggerthella_lenta_DSM11767_CDS_450_CDS or Eggerthella_lenta_DSM11767_CDS_450 or Eggerthella_lenta_DSM11767_CDS_1468_CDS or Eggerthella_lenta_DSM11767_CDS_2219 or Eggerthella_lenta_DSM11767_CDS_917_CDS or Eggerthella_lenta_DSM11767_CDS_3173 or Eggerthella_lenta_DSM11767_CDS_1536 or Eggerthella_lenta_DSM11767_CDS_1837 or Eggerthella_lenta_DSM11767_CDS_2459_CDS or Eggerthella_lenta_DSM11767_CDS_3421_CDS or Eggerthella_lenta_DSM11767_CDS_917 or Eggerthella_lenta_DSM11767_CDS_1536_CDS or Eggerthella_lenta_DSM11767_CDS_3421 or Eggerthella_lenta_DSM11767_CDS_3173_CDS or Eggerthella_lenta_DSM11767_CDS_2225 or Eggerthella_lenta_DSM11767_CDS_1866_CDS or Eggerthella_lenta_DSM11767_CDS_1511 or Eggerthella_lenta_DSM11767_CDS_1866 or Eggerthella_lenta_DSM11767_CDS_1837_CDS or Eggerthella_lenta_DSM11767_CDS_1479_CDS)

14. L-Lactate dehydrogenase (menaquinone), EC 1.1.2.3
   L-lactate + Menaquinone 8 => Menaquinol 8 + Pyruvate  (cytosol)
   Genes: Eggerthella_lenta_DSM11767_CDS_480_CDS or Eggerthella_lenta_DSM11767_CDS_480

15. Nitrate reductase (Menaquinol-8)
   2 Proton [cytosol] + Menaquinol 8 [cytosol] + Nitrate [cytosol] => 2 Proton [extracellular] + Water [cytosol] + Menaquinone 8 [cytosol] + Nitrite [cytosol]
   Genes: Eggerthella_lenta_DSM11767_CDS_3200_CDS or Eggerthella_lenta_DSM11767_CDS_3200 or Eggerthella_lenta_DSM11767_CDS_1397_CDS or Eggerthella_lenta_DSM11767_CDS_1397

16. Trimethylamine N-oxide reductase (menaquinol 8)
   Proton + Menaquinol 8 + Trimethylamine-N-oxide => Water + Menaquinone 8 + Trimethylamine  (cytosol)
   Genes: (Eggerthella_lenta_DSM11767_CDS_553 or Eggerthella_lenta_DSM11767_CDS_3419_CDS or Eggerthella_lenta_DSM11767_CDS_1514_CDS or Eggerthella_lenta_DSM11767_CDS_914 or Eggerthella_lenta_DSM11767_CDS_720_CDS or Eggerthella_lenta_DSM11767_CDS_3374 or Eggerthella_lenta_DSM11767_CDS_1472 or Eggerthella_lenta_DSM11767_CDS_1472_CDS or Eggerthella_lenta_DSM11767_CDS_647_CDS or Eggerthella_lenta_DSM11767_CDS_914_CDS or Eggerthella_lenta_DSM11767_CDS_1561_CDS or Eggerthella_lenta_DSM11767_CDS_553_CDS or Eggerthella_lenta_DSM11767_CDS_647 or Eggerthella_lenta_DSM11767_CDS_3374_CDS or Eggerthella_lenta_DSM11767_CDS_3419 or Eggerthella_lenta_DSM11767_CDS_1863_CDS or Eggerthella_lenta_DSM11767_CDS_1514 or Eggerthella_lenta_DSM11767_CDS_1863 or Eggerthella_lenta_DSM11767_CDS_720 or Eggerthella_lenta_DSM11767_CDS_1561) and (Eggerthella_lenta_DSM11767_CDS_1513_CDS or Eggerthella_lenta_DSM11767_CDS_915_CDS or Eggerthella_lenta_DSM11767_CDS_1470 or Eggerthella_lenta_DSM11767_CDS_1865_CDS or Eggerthella_lenta_DSM11767_CDS_3420 or Eggerthella_lenta_DSM11767_CDS_648_CDS or Eggerthella_lenta_DSM11767_CDS_552_CDS or Eggerthella_lenta_DSM11767_CDS_721_CDS or Eggerthella_lenta_DSM11767_CDS_1512_CDS or Eggerthella_lenta_DSM11767_CDS_648 or Eggerthella_lenta_DSM11767_CDS_1471_CDS or Eggerthella_lenta_DSM11767_CDS_1471 or Eggerthella_lenta_DSM11767_CDS_3373 or Eggerthella_lenta_DSM11767_CDS_552 or Eggerthella_lenta_DSM11767_CDS_1865 or Eggerthella_lenta_DSM11767_CDS_2883_CDS or Eggerthella_lenta_DSM11767_CDS_3373_CDS or Eggerthella_lenta_DSM11767_CDS_1512 or Eggerthella_lenta_DSM11767_CDS_1513 or Eggerthella_lenta_DSM11767_CDS_721 or Eggerthella_lenta_DSM11767_CDS_1864_CDS or Eggerthella_lenta_DSM11767_CDS_3420_CDS or Eggerthella_lenta_DSM11767_CDS_1470_CDS or Eggerthella_lenta_DSM11767_CDS_1336_CDS or Eggerthella_lenta_DSM11767_CDS_2883 or Eggerthella_lenta_DSM11767_CDS_915 or Eggerthella_lenta_DSM11767_CDS_1864 or Eggerthella_lenta_DSM11767_CDS_1560 or Eggerthella_lenta_DSM11767_CDS_1336 or Eggerthella_lenta_DSM11767_CDS_1560_CDS) and (Eggerthella_lenta_DSM11767_CDS_2225_CDS or Eggerthella_lenta_DSM11767_CDS_1466_CDS or Eggerthella_lenta_DSM11767_CDS_2459 or Eggerthella_lenta_DSM11767_CDS_1479 or Eggerthella_lenta_DSM11767_CDS_1511_CDS or Eggerthella_lenta_DSM11767_CDS_2219_CDS or Eggerthella_lenta_DSM11767_CDS_1468 or Eggerthella_lenta_DSM11767_CDS_1466 or Eggerthella_lenta_DSM11767_CDS_917_CDS or Eggerthella_lenta_DSM11767_CDS_3173 or Eggerthella_lenta_DSM11767_CDS_1536 or Eggerthella_lenta_DSM11767_CDS_450_CDS or Eggerthella_lenta_DSM11767_CDS_1468_CDS or Eggerthella_lenta_DSM11767_CDS_450 or Eggerthella_lenta_DSM11767_CDS_2219 or Eggerthella_lenta_DSM11767_CDS_1536_CDS or Eggerthella_lenta_DSM11767_CDS_3421 or Eggerthella_lenta_DSM11767_CDS_2225 or Eggerthella_lenta_DSM11767_CDS_3173_CDS or Eggerthella_lenta_DSM11767_CDS_1837 or Eggerthella_lenta_DSM11767_CDS_2459_CDS or Eggerthella_lenta_DSM11767_CDS_3421_CDS or Eggerthella_lenta_DSM11767_CDS_917 or Eggerthella_lenta_DSM11767_CDS_1479_CDS or Eggerthella_lenta_DSM11767_CDS_1866_CDS or Eggerthella_lenta_DSM11767_CDS_1866 or Eggerthella_lenta_DSM11767_CDS_1511 or Eggerthella_lenta_DSM11767_CDS_1837_CDS)

Genes: Eggerthella_lenta_DSM11767_CDS_1897_CDS, Eggerthella_lenta_DSM11767_CDS_1897, Eggerthella_lenta_DSM11767_CDS_1896, Eggerthella_lenta_DSM11767_CDS_1896_CDS, Eggerthella_lenta_DSM11767_CDS_3019, Eggerthella_lenta_DSM11767_CDS_876_CDS, Eggerthella_lenta_DSM11767_CDS_3012, Eggerthella_lenta_DSM11767_CDS_3019_CDS, Eggerthella_lenta_DSM11767_CDS_876, Eggerthella_lenta_DSM11767_CDS_3012_CDS, Eggerthella_lenta_DSM11767_CDS_134_CDS, Eggerthella_lenta_DSM11767_CDS_134, Eggerthella_lenta_DSM11767_CDS_135_CDS, Eggerthella_lenta_DSM11767_CDS_877, Eggerthella_lenta_DSM11767_CDS_1568, Eggerthella_lenta_DSM11767_CDS_877_CDS, Eggerthella_lenta_DSM11767_CDS_3013, Eggerthella_lenta_DSM11767_CDS_135, Eggerthella_lenta_DSM11767_CDS_3013_CDS, Eggerthella_lenta_DSM11767_CDS_871_CDS, Eggerthella_lenta_DSM11767_CDS_871, Eggerthella_lenta_DSM11767_CDS_1568_CDS, Eggerthella_lenta_DSM11767_CDS_2506, Eggerthella_lenta_DSM11767_CDS_1910_CDS, Eggerthella_lenta_DSM11767_CDS_2506_CDS, Eggerthella_lenta_DSM11767_CDS_1910, Eggerthella_lenta_DSM11767_CDS_1911, Eggerthella_lenta_DSM11767_CDS_1911_CDS, Eggerthella_lenta_DSM11767_CDS_2488_CDS, Eggerthella_lenta_DSM11767_CDS_3234, Eggerthella_lenta_DSM11767_CDS_2527_CDS, Eggerthella_lenta_DSM11767_CDS_2567, Eggerthella_lenta_DSM11767_CDS_222, Eggerthella_lenta_DSM11767_CDS_1240_CDS, Eggerthella_lenta_DSM11767_CDS_2240_CDS, Eggerthella_lenta_DSM11767_CDS_1893_CDS, Eggerthella_lenta_DSM11767_CDS_2527, Eggerthella_lenta_DSM11767_CDS_2999_CDS, Eggerthella_lenta_DSM11767_CDS_3261_CDS, Eggerthella_lenta_DSM11767_CDS_2638, Eggerthella_lenta_DSM11767_CDS_222_CDS, Eggerthella_lenta_DSM11767_CDS_1238, Eggerthella_lenta_DSM11767_CDS_1238_CDS, Eggerthella_lenta_DSM11767_CDS_88, Eggerthella_lenta_DSM11767_CDS_462, Eggerthella_lenta_DSM11767_CDS_2676, Eggerthella_lenta_DSM11767_CDS_1826_CDS, Eggerthella_lenta_DSM11767_CDS_3317_CDS, Eggerthella_lenta_DSM11767_CDS_3261, Eggerthella_lenta_DSM11767_CDS_1541, Eggerthella_lenta_DSM11767_CDS_2237, Eggerthella_lenta_DSM11767_CDS_1541_CDS, Eggerthella_lenta_DSM11767_CDS_1745_CDS, Eggerthella_lenta_DSM11767_CDS_462_CDS, Eggerthella_lenta_DSM11767_CDS_3317, Eggerthella_lenta_DSM11767_CDS_2467, Eggerthella_lenta_DSM11767_CDS_2819_CDS, Eggerthella_lenta_DSM11767_CDS_2819, Eggerthella_lenta_DSM11767_CDS_2237_CDS, Eggerthella_lenta_DSM11767_CDS_3363, Eggerthella_lenta_DSM11767_CDS_828_CDS, Eggerthella_lenta_DSM11767_CDS_3252_CDS, Eggerthella_lenta_DSM11767_CDS_623, Eggerthella_lenta_DSM11767_CDS_2999, Eggerthella_lenta_DSM11767_CDS_3115_CDS, Eggerthella_lenta_DSM11767_CDS_2240, Eggerthella_lenta_DSM11767_CDS_1808, Eggerthella_lenta_DSM11767_CDS_2467_CDS, Eggerthella_lenta_DSM11767_CDS_3234_CDS, Eggerthella_lenta_DSM11767_CDS_1745, Eggerthella_lenta_DSM11767_CDS_623_CDS, Eggerthella_lenta_DSM11767_CDS_1826, Eggerthella_lenta_DSM11767_CDS_1893, Eggerthella_lenta_DSM11767_CDS_2638_CDS, Eggerthella_lenta_DSM11767_CDS_3363_CDS, Eggerthella_lenta_DSM11767_CDS_2676_CDS, Eggerthella_lenta_DSM11767_CDS_1851_CDS, Eggerthella_lenta_DSM11767_CDS_88_CDS, Eggerthella_lenta_DSM11767_CDS_3252, Eggerthella_lenta_DSM11767_CDS_2567_CDS, Eggerthella_lenta_DSM11767_CDS_2210, Eggerthella_lenta_DSM11767_CDS_1808_CDS, Eggerthella_lenta_DSM11767_CDS_946_CDS, Eggerthella_lenta_DSM11767_CDS_3115, Eggerthella_lenta_DSM11767_CDS_2210_CDS, Eggerthella_lenta_DSM11767_CDS_1240, Eggerthella_lenta_DSM11767_CDS_2488, Eggerthella_lenta_DSM11767_CDS_1851, Eggerthella_lenta_DSM11767_CDS_828, Eggerthella_lenta_DSM11767_CDS_946, Eggerthella_lenta_DSM11767_CDS_2440_CDS, Eggerthella_lenta_DSM11767_CDS_2440, Eggerthella_lenta_DSM11767_CDS_3420_CDS, Eggerthella_lenta_DSM11767_CDS_1864_CDS, Eggerthella_lenta_DSM11767_CDS_721, Eggerthella_lenta_DSM11767_CDS_1336_CDS, Eggerthella_lenta_DSM11767_CDS_1470_CDS, Eggerthella_lenta_DSM11767_CDS_3373_CDS, Eggerthella_lenta_DSM11767_CDS_2883_CDS, Eggerthella_lenta_DSM11767_CDS_1513, Eggerthella_lenta_DSM11767_CDS_1512, Eggerthella_lenta_DSM11767_CDS_1560_CDS, Eggerthella_lenta_DSM11767_CDS_915, Eggerthella_lenta_DSM11767_CDS_1864, Eggerthella_lenta_DSM11767_CDS_2883, Eggerthella_lenta_DSM11767_CDS_1336, Eggerthella_lenta_DSM11767_CDS_1560, Eggerthella_lenta_DSM11767_CDS_648_CDS, Eggerthella_lenta_DSM11767_CDS_3420, Eggerthella_lenta_DSM11767_CDS_1865_CDS, Eggerthella_lenta_DSM11767_CDS_552_CDS, Eggerthella_lenta_DSM11767_CDS_915_CDS, Eggerthella_lenta_DSM11767_CDS_1513_CDS, Eggerthella_lenta_DSM11767_CDS_1470, Eggerthella_lenta_DSM11767_CDS_1471_CDS, Eggerthella_lenta_DSM11767_CDS_1471, Eggerthella_lenta_DSM11767_CDS_3373, Eggerthella_lenta_DSM11767_CDS_1865, Eggerthella_lenta_DSM11767_CDS_552, Eggerthella_lenta_DSM11767_CDS_721_CDS, Eggerthella_lenta_DSM11767_CDS_1512_CDS, Eggerthella_lenta_DSM11767_CDS_648, Eggerthella_lenta_DSM11767_CDS_1514_CDS, Eggerthella_lenta_DSM11767_CDS_914, Eggerthella_lenta_DSM11767_CDS_3419_CDS, Eggerthella_lenta_DSM11767_CDS_553, Eggerthella_lenta_DSM11767_CDS_914_CDS, Eggerthella_lenta_DSM11767_CDS_647_CDS, Eggerthella_lenta_DSM11767_CDS_1472, Eggerthella_lenta_DSM11767_CDS_1472_CDS, Eggerthella_lenta_DSM11767_CDS_3374, Eggerthella_lenta_DSM11767_CDS_720_CDS, Eggerthella_lenta_DSM11767_CDS_553_CDS, Eggerthella_lenta_DSM11767_CDS_1561_CDS, Eggerthella_lenta_DSM11767_CDS_1561, Eggerthella_lenta_DSM11767_CDS_1863, Eggerthella_lenta_DSM11767_CDS_720, Eggerthella_lenta_DSM11767_CDS_1514, Eggerthella_lenta_DSM11767_CDS_3374_CDS, Eggerthella_lenta_DSM11767_CDS_3419, Eggerthella_lenta_DSM11767_CDS_647, Eggerthella_lenta_DSM11767_CDS_1863_CDS, Eggerthella_lenta_DSM11767_CDS_1466, Eggerthella_lenta_DSM11767_CDS_2225_CDS, Eggerthella_lenta_DSM11767_CDS_2459, Eggerthella_lenta_DSM11767_CDS_1466_CDS, Eggerthella_lenta_DSM11767_CDS_1479, Eggerthella_lenta_DSM11767_CDS_1511_CDS, Eggerthella_lenta_DSM11767_CDS_1468, Eggerthella_lenta_DSM11767_CDS_2219_CDS, Eggerthella_lenta_DSM11767_CDS_450_CDS, Eggerthella_lenta_DSM11767_CDS_450, Eggerthella_lenta_DSM11767_CDS_1468_CDS, Eggerthella_lenta_DSM11767_CDS_2219, Eggerthella_lenta_DSM11767_CDS_917_CDS, Eggerthella_lenta_DSM11767_CDS_3173, Eggerthella_lenta_DSM11767_CDS_1536, Eggerthella_lenta_DSM11767_CDS_1837, Eggerthella_lenta_DSM11767_CDS_2459_CDS, Eggerthella_lenta_DSM11767_CDS_3421_CDS, Eggerthella_lenta_DSM11767_CDS_917, Eggerthella_lenta_DSM11767_CDS_1536_CDS, Eggerthella_lenta_DSM11767_CDS_3421, Eggerthella_lenta_DSM11767_CDS_3173_CDS, Eggerthella_lenta_DSM11767_CDS_2225, Eggerthella_lenta_DSM11767_CDS_1866_CDS, Eggerthella_lenta_DSM11767_CDS_1511, Eggerthella_lenta_DSM11767_CDS_1866, Eggerthella_lenta_DSM11767_CDS_1837_CDS, Eggerthella_lenta_DSM11767_CDS_1479_CDS, Eggerthella_lenta_DSM11767_CDS_1780, Eggerthella_lenta_DSM11767_CDS_1780_CDS, Eggerthella_lenta_DSM11767_CDS_1209_CDS, Eggerthella_lenta_DSM11767_CDS_1209, Eggerthella_lenta_DSM11767_CDS_1338_CDS, Eggerthella_lenta_DSM11767_CDS_1337_CDS, Eggerthella_lenta_DSM11767_CDS_1337, Eggerthella_lenta_DSM11767_CDS_1338, Eggerthella_lenta_DSM11767_CDS_480, Eggerthella_lenta_DSM11767_CDS_480_CDS, Eggerthella_lenta_DSM11767_CDS_3200, Eggerthella_lenta_DSM11767_CDS_3200_CDS, Eggerthella_lenta_DSM11767_CDS_1397_CDS, Eggerthella_lenta_DSM11767_CDS_1397, Eggerthella_lenta_DSM11767_CDS_1396_CDS, Eggerthella_lenta_DSM11767_CDS_1396, Eggerthella_lenta_DSM11767_CDS_1400, Eggerthella_lenta_DSM11767_CDS_2456, Eggerthella_lenta_DSM11767_CDS_3171, Eggerthella_lenta_DSM11767_CDS_2456_CDS, Eggerthella_lenta_DSM11767_CDS_1834_CDS, Eggerthella_lenta_DSM11767_CDS_1400_CDS, Eggerthella_lenta_DSM11767_CDS_1834, Eggerthella_lenta_DSM11767_CDS_3171_CDS